Vitamin B6 metabolism in Blautia wexlerae DSM 19850
Subsystem of AGORA 1.03 Blautia wexlerae DSM 19850, a genome-scale metabolic model of Blautia wexlerae DSM 19850. It holds 6 reactions and 5 genes.

1. Erythrose 4-phosphate dehydrogenase (E4PD), EC 1.2.1.72
   D-Erythrose 4-phosphate + Water + Nicotinamide adenine dinucleotide <=> 4-Phospho-D-erythronate + 2 proton + Nicotinamide adenine dinucleotide - reduced  (cytosol)
   Genes: g.207068.CDS.810

2. O-Phospho-4-hydroxy-L-threonine:2-oxoglutarate aminotransferase (OHPBAT), EC 2.6.1.52
   L-glutamate(1-) + 2-Oxo-3-hydroxy-4-phosphobutanoate <=> 2-Oxoglutarate + O-Phospho-4-hydroxy-L-threonine  (cytosol)
   Genes: g.207068.CDS.11

3. 4-Hydroxy-L-threonine synthase (4HTHRS), EC 4.2.3, 4.2.3.1
   Water + O-Phospho-4-hydroxy-L-threonine => 4-Hydroxy-L-threonine + hydrogenphosphate  (cytosol)
   Genes: g.207068.CDS.2842

4. Pyridoxamine Kinase (PYDAMK), EC 2.7.1.35
   ATP + Pyridoxamine => ADP + proton + Pyridoxamine 5-phosphate  (cytosol)
   Genes: g.207068.CDS.97 or g.207068.CDS.2808

5. Pyridoxal Kinase (PYDXK), EC 2.7.1.35
   ATP + Pyridoxal => ADP + proton + Pyridoxal 5-phosphate  (cytosol)
   Genes: g.207068.CDS.97 or g.207068.CDS.2808

6. Pyridoxine Kinase (PYDXNK), EC 2.7.1.35
   ATP + Pyridoxine => ADP + proton + Pyridoxine 5-phosphate  (cytosol)
   Genes: g.207068.CDS.97 or g.207068.CDS.2808

Genes: g.207068.CDS.2842, g.207068.CDS.810, g.207068.CDS.11, g.207068.CDS.97, g.207068.CDS.2808